One subsystem of GCF_000203855.3_ASM20385v3_genomic (zimmmermann-kogadeeva-group/GEMsembler), a genome-scale metabolic model of an organism or community that the file does not name: 18 reactions and 1 gene.

- ATP + Choline → H+ + ADP + Phosphocholine in the cytosol. ATP:choline phosphotransferase (EC 2.7.1.32), encoded by NC_004567.2_1333563_1334330.
- Acyl-CoA + 2-Acyl-sn-glycerol 3-phosphate → H+ + CoA + 1,2-diacyl-sn-glycerol 3-phosphate in the cytosol. Acyl-CoA:2-acyl-sn-glycerol-3-phosphate O-acyltransferase (EC 2.3.1.51), no gene assigned.
- H+ + Dodecanoyl-ACP + 1-dodecanoyl-sn-glycerol 3-phosphate → ACP + 1,2-didodecanoyl-sn-glycerol 3-phosphate in the cytosol. 1-tetradecanoyl-sn-glycerol 3-phosphate O-acyltransferase (n-C12:0) (EC 2.3.1.51), no gene assigned.
- H+ + Myristoyl-ACP + 1-tetradecanoyl-sn-glycerol 3-phosphate ⇌ ACP + 1,2-ditetradecanoyl-sn-glycerol 3-phosphate in the cytosol. 1-tetradecanoyl-sn-glycerol 3-phosphate O-acyltransferase (n-C14:0) (EC 2.3.1.51), no gene assigned.
- Tetradecenoyl-ACP + 1-tetradec-7-enoyl-sn-glycerol 3-phosphate → ACP + 1,2-ditetradec-7-enoyl-sn-glycerol 3-phosphate in the cytosol. 1-tetradec-7-enoyl-sn-glycerol 3-phosphate O-acyltransferase (n-C14:1) (EC 2.3.1.51), no gene assigned.
- Palmitoyl-ACP + 1-hexadecanoyl-sn-glycerol 3-phosphate → ACP + 1,2-dihexadecanoyl-sn-glycerol 3-phosphate in the cytosol. 1-hexadecanoyl-sn-glycerol 3-phosphate O-acyltransferase (n-C16:0) (EC 2.3.1.51), no gene assigned.
- Hexadecenoyl-ACP + 1-hexadec-9-enoyl-sn-glycerol 3-phosphate → ACP + 1,2-dihexadec-9-enoyl-sn-glycerol 3-phosphate in the cytosol. 1-hexadec-7-enoyl-sn-glycerol 3-phosphate O-acyltransferase (n-C16:1) (EC 2.3.1.51), no gene assigned.
- H+ + Octadecanoyl-ACP + 1-octadecanoyl-sn-glycerol 3-phosphate → ACP + 1,2-dioctadecanoyl-sn-glycerol 3-phosphate in the cytosol. 1-octadecanoyl-sn-glycerol 3-phosphate O-acyltransferase (n-C18:0) (EC 2.3.1.51), no gene assigned.
- Octadecenoyl-ACP + 1-octadec-11-enoyl-sn-glycerol 3-phosphate → ACP + 1,2-dioctadec-11-enoyl-sn-glycerol 3-phosphate in the cytosol. 1-octadec-7-enoyl-sn-glycerol 3-phosphate O-acyltransferase (n-C18:1) (EC 2.3.1.51), no gene assigned.
- Palmitoyl-CoA + 1-hexadecanoyl-sn-glycerol 3-phosphate → CoA + 1,2-dihexadecanoyl-sn-glycerol 3-phosphate in the cytosol. palmitoyl-1-acylglycerol-3-phosphate O-acyltransferase (EC 2.3.1.51), no gene assigned.
- H+ + Myristoyl-CoA + 1-tetradecanoyl-sn-glycerol 3-phosphate → CoA + 1,2-ditetradecanoyl-sn-glycerol 3-phosphate in the cytosol. myristoyl-1-acylglycerol-3-phosphate O-acyltransferase (EC 2.3.1.51), no gene assigned.
- H+ + strcoa + 1-octadecanoyl-sn-glycerol 3-phosphate → CoA + 1,2-dioctadecanoyl-sn-glycerol 3-phosphate in the cytosol. stearoyl-1-acylglycerol-3-phosphate O-acyltransferase (EC 2.3.1.51), no gene assigned.
- fa11coa + 1-isoheptadecanoyl-sn-glycerol 3-phosphate → H+ + CoA + 1,2-diisoheptadecanoyl-sn-glycerol 3-phosphate in the cytosol. isoheptadecanoyl-1-acylglycerol-3-phosphate O-acyltransferase (EC 2.3.1.51), no gene assigned.
- fa12coa + 1-anteisoheptadecanoyl-sn-glycerol 3-phosphate → H+ + CoA + 1,2-dianteisoheptadecanoyl-sn-glycerol 3-phosphate in the cytosol. anteisoheptadecanoyl-1-acylglycerol-3-phosphate O-acyltransferase (EC 2.3.1.51), no gene assigned.
- fa1coa + 1-isotetradecanoyl-sn-glycerol 3-phosphate → H+ + CoA + 1,2-diisotetradecanoyl-sn-glycerol 3-phosphate in the cytosol. isotetradecanoyl-1-acylglycerol-3-phosphate O-acyltransferase (EC 2.3.1.51), no gene assigned.
- fa3coa + 1-isopentadecanoyl-sn-glycerol 3-phosphate → H+ + CoA + 1,2-diisopentadecanoyl-sn-glycerol 3-phosphate in the cytosol. isopentadecanoyl-1-acylglycerol-3-phosphate O-acyltransferase (EC 2.3.1.51), no gene assigned.
- fa4coa + 1-anteisopentadecanoyl-sn-glycerol 3-phosphate → H+ + CoA + 1,2-dianteisopentadecanoyl-sn-glycerol 3-phosphate in the cytosol. anteisopentadecanoyl-1-acylglycerol-3-phosphate O-acyltransferase (EC 2.3.1.51), no gene assigned.
- fa6coa + 1-isohexadecanoyl-sn-glycerol 3-phosphate → H+ + CoA + 1,2-diisohexadecanoyl-sn-glycerol 3-phosphate in the cytosol. isohexadecanoyl-1-acylglycerol-3-phosphate O-acyltransferase (EC 2.3.1.51), no gene assigned.

Subsystem: plasmalogen biosynthesis I (aerobic)